Citric Acid Cycle in an organism or community that the file does not name
Subsystem of sample_data (opencobra/cobratoolbox), a genome-scale metabolic model of an organism or community that the file does not name. It holds 5 reactions and 7 genes.

- ATP + Citrate + CoA -> Acetyl-CoA + ADP + Oxaloacetate + Phosphate in the cytosol. ATP-Citrate lyase (EC 2.3.3.8, 4.1.3.6), encoded by Acly.1 or Acly.2.
- L-Malate + NAD+ <-> H+ + NADH + Oxaloacetate in the cytosol. malate dehydrogenase (EC 1.1.1.299, 1.1.1.37), encoded by Mdh1.1.
- Fumarate + H2O <-> L-Malate in the cytosol. fumarase (EC 4.2.1.2), encoded by Fh.1.
- Isocitrate + NADP+ -> 2-Oxoglutarate + CO2 + NADPH in the cytosol. isocitrate dehydrogenase (NADP), encoded by Idh1.1.
- ATP + Bicarbonate + Pyruvate -> ADP + H+ + Oxaloacetate + Phosphate in the cytosol. Pyruvate carboxylase (EC 6.4.1.1), encoded by Pc.2 or Pc.1.

Genes: Acly.1, Acly.2, Fh.1, Idh1.1, Mdh1.1, Pc.2, Pc.1